AGORA 1.03 Acinetobacter johnsonii SH046: Biotin metabolism
Organism: Acinetobacter johnsonii SH046
15 reactions and 12 genes.

1. 8-amino-7-oxononanoate synthase (AOXSr), EC 2.3.1.47
   L-alanine + proton + Pimeloyl-CoA <=> 8-Amino-7-oxononanoate + carbon dioxide + Coenzyme A  (cytosol)
   Genes: g.2448.peg.690

2. adenosylmethionine-8-amino-7-oxononanoate transaminase (AMAOTr), EC 2.6.1.62
   8-Amino-7-oxononanoate + S-Adenosyl-L-methionine <=> S-Adenosyl-4-methylthio-2-oxobutanoate + 7,8-Diaminononanoate  (cytosol)
   Genes: 575586.4.peg.1531

3. dethiobiotin synthase (DBTS), EC 6.3.3.3
   ATP + carbon dioxide + 7,8-Diaminononanoate => ADP + Dethiobiotin + 3 proton + hydrogenphosphate  (cytosol)
   Genes: 575586.4.peg.1534

4. Biotin synthase (BTS4), EC 2.8.1.6
   S-Adenosyl-L-methionine + Dethiobiotin + Sulfur => Biotin + 5-Deoxyadenosine + proton + L-methionine  (cytosol)
   Genes: 575586.4.peg.1313 or 575586.4.peg.2101

5. 8-amino-7-oxononanoate synthase (pimeloyl-ACP) (AOXSr2), EC 2.3.1.47
   L-alanine + proton + Pimeloyl-ACP <=> 8-Amino-7-oxononanoate + acyl carrier protein + carbon dioxide  (cytosol)
   Genes: 575586.4.peg.1532

6. biotin-carboxyl-carrier-protein:carbon-dioxide ligase (ADP-forming) (BTNCLi)
   Holocarboxylase (biotin covalent bound to Lys residue of apoC) + ATP + Bicarbonate => ADP + Carboxybiotin-carboxyl-carrier protein + proton + hydrogenphosphate  (cytosol)
   Genes: (g.2448.peg.2954 or g.2448.peg.3189) and unknown gene and (g.2448.peg.2954 or g.2448.peg.3067) and g.2448.peg.938

7. Malonyl-CoA condensation catalyzed by FabH (MALCOACD)
   proton + Malonyl-[acyl-carrier protein] + Malonyl-CoA methyl ester => 3-ketoglutaryl-ACP methyl ester + carbon dioxide + Coenzyme A  (cytosol)
   Genes: 575586.4.peg.1533

8. 3-ketoacyl-ACP-reductase (FabG) (3OAACPR1)
   3-ketoglutaryl-ACP methyl ester + proton + Nicotinamide adenine dinucleotide phosphate - reduced => 3-hydroxyglutaryl-ACP methyl ester + Nicotinamide adenine dinucleotide phosphate  (cytosol)
   Genes: 575586.4.peg.1533

9. 3-hydroxyacyl-ACP-dehydratase (FabZ) (3HACPR1)
   3-hydroxyglutaryl-ACP methyl ester => Enoylglutaryl-ACP methyl ester + Water  (cytosol)
   Genes: 575586.4.peg.1533

10. Enoyl-ACP-reductase (FabI) (EACPR1)
   Enoylglutaryl-ACP methyl ester + proton + Nicotinamide adenine dinucleotide phosphate - reduced => Glutaryl-ACP methyl ester + Nicotinamide adenine dinucleotide phosphate  (cytosol)
   Genes: 575586.4.peg.1533

11. Glutaryl-ACP condensation catalyzed by FabB or FabF (GACPCD)
   Glutaryl-ACP methyl ester + proton + Malonyl-[acyl-carrier protein] => 3-ketopimeloyl-ACP methyl ester + acyl carrier protein + carbon dioxide  (cytosol)
   Genes: 575586.4.peg.1533

12. 3-ketoacyl-ACP-reductase (FabG) (3OAACPR2)
   3-ketopimeloyl-ACP methyl ester + proton + Nicotinamide adenine dinucleotide phosphate - reduced => 3-hydroxypimeloyl-ACP methyl ester + Nicotinamide adenine dinucleotide phosphate  (cytosol)
   Genes: 575586.4.peg.1533

13. 3-hydroxyacyl-ACP-dehydratase (FabZ) (3HACPR2)
   3-hydroxypimeloyl-ACP methyl ester => Enoylpimeloyl-ACP methyl ester + Water  (cytosol)
   Genes: 575586.4.peg.1533

14. Enoyl-ACP-reductase (FabI) (EACPR2)
   Enoylpimeloyl-ACP methyl ester + proton + Nicotinamide adenine dinucleotide phosphate - reduced => Nicotinamide adenine dinucleotide phosphate + Pimeloyl-ACP methyl ester  (cytosol)
   Genes: 575586.4.peg.1533

15. Cleavage of ester from pimeloyl-ACP methyl ester (BioH) (PMACPME)
   Water + Pimeloyl-ACP methyl ester => proton + methanol + Pimeloyl-ACP  (cytosol)
   Genes: 575586.4.peg.1530

Genes: 575586.4.peg.1533, 575586.4.peg.1531, g.2448.peg.690, 575586.4.peg.1532, g.2448.peg.2954, g.2448.peg.3189, g.2448.peg.3067, g.2448.peg.938, 575586.4.peg.1313, 575586.4.peg.2101, 575586.4.peg.1534, 575586.4.peg.1530